m9-EX_glcn_e:10.0-EX_tyr__L_e:15.0Context_Model (extrevaro/e-merlin), a genome-scale metabolic model of Escherichia coli str. K-12 substr. MG1655: subsystems with one or two reactions
The model file names no subsystems; reactions are grouped by the subsystem or pathway that their identifiers have in BiGG, VMH, KEGG or MetaCyc, so a group may be only a fragment of its pathway.

Biomass and maintenance functions
- 0.000223 10-Formyltetrahydrofolate [cytosol] + 0.000223 5-Methyltetrahydrofolate [cytosol] + 0.000279 Acetyl-CoA [cytosol] + 0.000223 2-Demethylmenaquinol 8 [cytosol] + 2.5e-05 [2Fe-2S] iron-sulfur cluster [cytosol] + 0.000223 Adenosylcobalamin [cytosol] + 0.000248 [4Fe-4S] iron-sulfur cluster [cytosol] + 0.499149 L-Alanine [cytosol] + 0.000223 S-Adenosyl-L-methionine [cytosol] + 0.28742 L-Arginine [cytosol] + 0.000223 FAD [cytosol] + 0.234232 L-Asparagine [cytosol] + 0.129799 CTP C9H12N3O14P3 [cytosol] + 0.000674 Copper [cytosol] + 0.234232 L-Aspartate [cytosol] + 0.006388 Fe2+ [cytosol] + 0.007428 Iron (Fe3+) [cytosol] + 0.088988 L-Cysteine [cytosol] + 54.12 ATP C10H12N5O13P3 [cytosol] + 0.024805 DATP C10H12N5O12P3 [cytosol] + 0.000116 Bis-molybdopterin guanine dinucleotide [cytosol] + 2e-06 Biotin [cytosol] + 0.025612 DCTP C9H12N3O13P3 [cytosol] + 0.004952 Calcium [cytosol] + 0.025612 DGTP C10H12N5O13P3 [cytosol] + 0.000223 Chorismate [cytosol] + 0.004952 Chloride [cytosol] + 0.000168 CoA [cytosol] + 2.4e-05 Co2+ [cytosol] + 0.255712 L-Glutamine [cytosol] + 0.255712 L-Glutamate [cytosol] + 0.024805 DTTP C10H13N2O14P3 [cytosol] + 0.595297 Glycine [cytosol] + 0.154187 Glycogen C6H10O5 [cytosol] + 0.000223 Enterochelin [cytosol] + 0.437778 L-Leucine [cytosol] + 3e-06 Lipoate (protein bound) [cytosol] + 0.333448 L-Lysine [cytosol] + 0.000223 Reduced glutathione [cytosol] + 0.209121 GTP C10H12N5O14P3 [cytosol] + 3.1e-05 Malonyl CoA C24H33N7O19P3S [cytosol] + 48.7529 H2O [cytosol] + 0.149336 L-Methionine [cytosol] + 0.000223 Heme O C49H56FeN4O5 [cytosol] + 0.008253 Magnesium [cytosol] + 0.000223 5,10-Methylenetetrahydrofolate [cytosol] + 0.092056 L-Histidine [cytosol] + 0.000658 Manganese [cytosol] + 0.012366 Phosphatidylethanolamine (dihexadecanoyl, n-C16:0) [cytosol] + 0.009618 Phosphatidylethanolamine (dihexadec-9enoyl, n-C16:1) [cytosol] + 7e-06 Molybdate [cytosol] + 0.004957 Phosphatidylethanolamine (dioctadec-11-enoyl, n-C18:1) [cytosol] + 7e-06 Molybdopterin cytosine dinucleotide [cytosol] + 7e-06 Molybdopterin guanine dinucleotide [cytosol] + 0.000223 Menaquinol 8 [cytosol] + 0.005707 Phosphatidylglycerol (dihexadecanoyl, n-C16:0) [cytosol] + 0.004439 Phosphatidylglycerol (dihexadec-9-enoyl, n-C16:1) [cytosol] + 0.002288 Phosphatidylglycerol (dioctadec-11-enoyl, n-C18:1) [cytosol] + 0.001787 NAD+ [cytosol] + 4.5e-05 NADH [cytosol] + 0.180021 L-Phenylalanine [cytosol] + 0.000112 NADP+ [cytosol] + 0.000335 NADPH [cytosol] + 0.000223 Protoheme C34H30FeN4O4 [cytosol] + 0.012379 Ammonium [cytosol] + 0.282306 L-Isoleucine [cytosol] + 0.000307 Nickel [cytosol] + 0.214798 L-Proline [cytosol] + 0.18569 Potassium [cytosol] + 0.03327 Putrescine [cytosol] + 0.000223 Pyridoxal 5'-phosphate [cytosol] + 0.000223 Ubiquinol-8 [cytosol] + 0.140101 UTP C9H11N2O15P3 [cytosol] + 0.000223 5,6,7,8-Tetrahydrofolate [cytosol] + 0.411184 L-Valine [cytosol] + 0.000223 Thiamine diphosphate [cytosol] + 0.246506 L-Threonine [cytosol] + 0.000223 Riboflavin C17H20N4O6 [cytosol] + 0.000324 Zinc [cytosol] + 0.209684 L-Serine [cytosol] + 0.000223 Siroheme C42H36FeN4O16 [cytosol] + 0.004126 Sulfate [cytosol] + 0.006744 Spermidine [cytosol] + 0.055234 L-Tryptophan [cytosol] + 9.8e-05 Succinyl-CoA [cytosol] + 0.133993 L-Tyrosine [cytosol] + 5.5e-05 Undecaprenyl diphosphate [cytosol] + 0.008151 Core oligosaccharide lipid A [extracellular space] + 0.002944 Cardiolipin (tetrahexadecanoyl, n-C16:0) [periplasm] + 0.00229 Cardiolipin (tetrahexadec-9-enoyl, n-C16:1) [periplasm] + 0.00118 Cardiolipin (tetraoctadec-11-enoyl, n-C18:1) [periplasm] + 0.005381 Two linked disacharide tetrapeptide murein units (uncrosslinked, middle of chain) [periplasm] + 0.005448 Two disacharide linked murein units, tetrapeptide corsslinked tetrapeptide (A2pm->D-ala) (middle of chain) [periplasm] + 0.000673 Three disacharide linked murein units (tetrapeptide crosslinked tetrapeptide (A2pm->D-ala) & tetrapeptide corsslinked tetrapeptide (A2pm->D-ala)) (middle of chain) [periplasm] + 0.031798 Phosphatidylethanolamine (dihexadecanoyl, n-C16:0) [periplasm] + 0.024732 Phosphatidylethanolamine (dihexadec-9enoyl, n-C16:1) [periplasm] + 0.012747 Phosphatidylethanolamine (dioctadec-11-enoyl, n-C18:1) [periplasm] + 0.004892 Phosphatidylglycerol (dihexadecanoyl, n-C16:0) [periplasm] + 0.003805 Phosphatidylglycerol (dihexadec-9-enoyl, n-C16:1) [periplasm] + 0.001961 Phosphatidylglycerol (dioctadec-11-enoyl, n-C18:1) [periplasm] + 0.001345 Two linked disacharide tripeptide murein units (uncrosslinked, middle of chain) [periplasm] + 0.000605 Two disacharide linked murein units, tripeptide crosslinked tetrapeptide (A2pm->D-ala) (middle of chain) [periplasm] -> 53.95 ADP C10H12N5O10P2 [cytosol] + 53.95 H+ [cytosol] + 53.9459 Phosphate [cytosol] + 0.749831 Diphosphate [cytosol]. E. coli biomass objective function (iJO1366) - WT - with 53.95 GAM estimate, no gene assigned.
- ATP C10H12N5O13P3 + H2O -> ADP C10H12N5O10P2 + H+ + Phosphate in the cytosol. ATP maintenance requirement (EC 3.6.1.15, 3.6.1.3, 3.6.1.5), no gene assigned.

Methylglyoxal Metabolism
- H+ + Methylglyoxal + NADPH -> Acetol cytosol + NADP+ in the cytosol. Aldose reductase (methylglyoxal) (EC 1.1.1, 1.1.1.-), encoded by dkgB [b0207] or yeaE [b1781] or gpr [b3001] or dkgA [b3012].

Glutamate metabolism
- ATP C10H12N5O13P3 + L-Glutamate + Ammonium -> ADP C10H12N5O10P2 + L-Glutamine + H+ + Phosphate in the cytosol. Glutamine synthetase (EC 6.3.1.2), encoded by puuA [b1297] or glnA [b3870].
- L-Glutamate + H2O + NADP+ <-> 2-Oxoglutarate + H+ + NADPH + Ammonium in the cytosol. Glutamate dehydrogenase (NADP) (EC 1.4.1.13, 1.4.1.3, 1.4.1.4), encoded by gdhA [b1761].

Butanoate metabolism
- CO2 + H2O <-> H+ + Bicarbonate in the cytosol. HCO3 equilibration reaction (EC 4.2.1.1), encoded by can [b0126] or cynT [b0339].

Anaplerotic Reactions
- L-Malate + NADP+ -> CO2 + NADPH + Pyruvate in the cytosol. Malic enzyme (NADP) (EC 1.1.1.40), encoded by maeB [b2463].
- ATP C10H12N5O13P3 + Oxaloacetate -> ADP C10H12N5O10P2 + CO2 + Phosphoenolpyruvate in the cytosol. Phosphoenolpyruvate carboxykinase (EC 4.1.1.49), encoded by pck [b3403].